# NAD Salvage (SMP0404771)

Organism: Bacteroides graminisolvens DSM 19988 = JCM 15093
Category: Metabolite Pathway / Metabolic
Propagated by homology from SMP0000850

## Description
NAD molecules have a relatively short half-life. NAD can be degraded by enzymes, and the degraded NAD molecule can be recouped by NAD salvage cycles. NAD salvage cycles can be used for recycling degraded NAD products such as nicotinamide and nicotinamide D-ribonucleotide. NAD salvage cycles can also be used for absorption of exogenous NAD+. NAD reacts spontaneously with water resulting in the release of hydrogen ion, AMP and beta-nicotinamide D-ribonucleotide. This enzyme can either interact spontaneously with water resulting in the release of D-ribofuranose 5-phosphate, hydrogen ion and Nacinamide. On the other hand beta-nicotinamide D-ribonucleotide can also react with water through NMN amidohydrolase resulting in ammonium, and Nicotinate beta-D-ribonucleotide. Also it can interact with water spontaneously resulting in the release of phosphate resulting in a Nicotinamide riboside. Niacinamide interacts with water through a nicotinamidase resulting in a release of ammonium and nicotinic acid. Nicotinic acid interacts with water and phosphoribosyl pyrophosphate through an ATP driven nicotinate phosphoribosyltransferase resulting in the release of ADP, pyrophosphate and phosphate and nicotinate beta-D-ribonucleotide. Nicotinamide riboside interacts with an ATP driven NadR DNA-binding transcriptional repressor and NMN adenylyltransferase (Escherichia coli) resulting in a ADP, hydrogen ion and beta-nicotinamide D-ribonucleotide. The latter interacts with ATP and hydrogen ions through NadR DNA-binding transcriptional repressor and NMN adenylyltransferase resulting in pyrophosphate and NAD. Nicotinate beta-D-ribonucleotide is adenylated through the interaction with ATP and a hydrogen ion through a nicotinate-mononucleotide adenylyltransferase resulting in pyrophosphate and Nicotinic acid adenine dinucleotide. Nicotinic acid adenine dinucleotide interacts with L-glutamine and water through an ATP driven NAD synthease, NH3-dependent resulting in AMP, pyrophosphate, hydrogen ion, L-glutamic acid and NAD.